Path2Models BMID000000141440: genome-scale metabolic model of Archaeoglobus profundus (strain DSM 5631 / JCM 9629 / NBRC 100127 / Av18)
Generated automatically from KEGG and MetaCyc with the SuBliMinaL Toolbox for the Path2Models project (PMID 24180668). The file also holds 884 placeholder transport steps without genes, one for each metabolite, which are not listed.

The model has 792 reactions, 1708 metabolites and 725 genes. Metabolites by compartment: intracellular 838, extracellular 837, biomass 33.
The model assigns no subsystems; reactions are grouped by the KEGG pathway of their KEGG reaction, so a group may be only a fragment of its pathway. Arrows are two-way because the pipeline did not curate directions.

Subsystems (reactions, genes):
- Reactions with no subsystem: 248, 202
- Purine metabolism: 61, 88
- Pyrimidine metabolism: 49, 59
- Methane metabolism: 37, 70
- Arginine and proline metabolism: 32, 36
- Phenylalanine, tyrosine and tryptophan biosynthesis: 28, 32
- Glycolysis / Gluconeogenesis: 27, 44
- Aminoacyl-tRNA biosynthesis: 27, 50
- Porphyrin and chlorophyll metabolism: 25, 35
- Pyruvate metabolism: 24, 37
- Valine, leucine and isoleucine biosynthesis: 24, 17
- Cysteine and methionine metabolism: 22, 26
- Alanine, aspartate and glutamate metabolism: 21, 28
- Glycine, serine and threonine metabolism: 19, 30
- Carbon fixation in photosynthetic organisms: 17, 23
- Pentose phosphate pathway: 17, 23
- Citrate cycle (TCA cycle): 16, 27
- Carbon fixation pathways in prokaryotes: 16, 35
- Glyoxylate and dicarboxylate metabolism: 16, 16
- One carbon pool by folate: 16, 10
- Lysine biosynthesis: 15, 22
- Pantothenate and CoA biosynthesis: 14, 19
- Riboflavin metabolism: 14, 16
- Fructose and mannose metabolism: 13, 16
- Terpenoid backbone biosynthesis: 13, 18
- Ubiquinone and other terpenoid-quinone biosynthesis: 13, 15
- Amino sugar and nucleotide sugar metabolism: 12, 12
- Nitrogen metabolism: 12, 10
- Valine, leucine and isoleucine degradation: 10, 14
- Histidine metabolism: 10, 16
- Nicotinate and nicotinamide metabolism: 10, 10
- Glycerophospholipid metabolism: 9, 9
- Butanoate metabolism: 8, 22
- Thiamine metabolism: 8, 9
- Starch and sucrose metabolism: 7, 10
- Sulfur metabolism: 7, 9
- Streptomycin biosynthesis: 7, 11
- Phenylalanine metabolism: 6, 9
- Folate biosynthesis: 6, 9
- Inositol phosphate metabolism: 5, 6
- Glutathione metabolism: 5, 4
- Tyrosine metabolism: 5, 4
- Selenocompound metabolism: 5, 7
- Propanoate metabolism: 4, 12
- C5-Branched dibasic acid metabolism: 4, 6
- Isoquinoline alkaloid biosynthesis: 4, 4
- Polyketide sugar unit biosynthesis: 4, 7
- Galactose metabolism: 3, 4
- Cyanoamino acid metabolism: 3, 5
- Glucosinolate biosynthesis: 3, 2
- D-Glutamine and D-glutamate metabolism: 3, 7
- Pentose and glucuronate interconversions: 2, 4
- Fatty acid degradation: 2, 2
- Synthesis and degradation of ketone bodies: 2, 3
- Lysine degradation: 2, 4
- Tryptophan metabolism: 2, 3
- beta-Alanine metabolism: 2, 2
- Tropane, piperidine and pyridine alkaloid biosynthesis: 2, 3
- Nitrotoluene degradation: 2, 12
- Vitamin B6 metabolism: 2, 3
- Biotin metabolism: 2, 1
- N-Glycan biosynthesis: 2, 3
- Monoterpenoid biosynthesis: 2, 0
- Ascorbate and aldarate metabolism: 1, 2
- Fatty acid elongation: 1, 2
- Benzoate degradation: 1, 2
- Betalain biosynthesis: 1, 1
- Novobiocin biosynthesis: 1, 3
- Benzoxazinoid biosynthesis: 1, 3
- Biosynthesis of vancomycin group antibiotics: 1, 1
- Various types of N-glycan biosynthesis: 1, 2
- Taurine and hypotaurine metabolism: 1, 2
- Butirosin and neomycin biosynthesis: 1, 2

Biomass reaction BIOMASS_REACTION: glycine + L-tyrosine zwitterion + L-aspartate(1-) + L-lysinium(1+) + L-threonine zwitterion + L-isoleucine zwitterion + L-leucine zwitterion + L-valine zwitterion + L-argininium(1+) + L-asparagine zwitterion + glutamate(1-) + L-glutamine zwitterion + L-proline + L-histidine zwitterion + L-alanine zwitterion + L-serine + L-cysteine zwitterion + L-methionine zwitterion + L-phenylalanine + L-tryptophan zwitterion + AMP + GMP(3-) + CMP + UMP(2-) + dAMP + dGMP(2-) + dCMP(2-) + dTMP + glycogen + ATP => ADP + phosphate + biomass